Fatty Acid Metabolism in an organism or community that the file does not name
Subsystem of AA4 (Toepfer-Lab/C7-maize-syncom), a genome-scale metabolic model of an organism or community that the file does not name. It holds 4 reactions and 1 gene.
The model file names no subsystems; reactions are grouped by the subsystem or pathway that their identifiers have in BiGG, VMH, KEGG or MetaCyc, so a group may be only a fragment of its pathway.

1. Fatty acid synthase  n C120 (FAS120), EC 2.3.1.85
   Decanoate (n-C10:0) + 3 H+ + Malonyl CoA + 2 Nicotinamide adenine dinucleotide phosphate - reduced -> CO2 + Coenzyme A + Dodecanoate (n-C12:0) + H2O + 2 Nicotinamide adenine dinucleotide phosphate  (cytosol)

2. Acetyl CoA C acyltransferase  4 cis decenoyl CoA (KAT32)
   3 oxo 6Z dodedecenyl CoA + Coenzyme A -> Acetyl-CoA + 4 cis decenoyl CoA  (cytosol)

3. Acyl CoA dehydrogenase  4 cis decenoyl CoA (ACOAD34f)
   4 cis decenoyl CoA + Flavin adenine dinucleotide oxidized + 2 H+ <-> 2 trans 4 cis decadienoyl CoA + Flavin adenine dinucleotide reduced  (cytosol)

4. 2 4 dienoyl CoA reductase (24DECOAR)
   2 trans 4 cis decadienoyl CoA + H+ + Nicotinamide adenine dinucleotide phosphate - reduced -> Trans-Dec-2-enoyl-CoA + Nicotinamide adenine dinucleotide phosphate  (cytosol)
   Genes: WP_079231658.1